One subsystem of bigg_universe (cdanielmachado/carveme), a genome-scale metabolic model of an organism or community that the file does not name: 1121 reactions (part 2 of 10).
The model file names no subsystems; reactions are grouped by the subsystem or pathway that their identifiers have in BiGG, VMH, KEGG or MetaCyc, so a group may be only a fragment of its pathway.

121. Phospholipid: diacylglycerol acyltransferase (14:0/16:1(9Z)/16:0)
   1,2-Diacyl-sn-glycerol(14:0/16:1(9Z)) + Phosphatidylcholine(16:0/16:0) <-> 1-16:0-2-lysophosphatidylcholine + Triacylglycerol (14:0/16:1(9Z)/16:0)  (cytosol)

122. Phospholipid: diacylglycerol acyltransferase (14:0/14:0/16:1(9Z))
   1,2-Diacyl-sn-glycerol (ditetradecanoyl, n-C14:0) + Phosphatidylcholine(16:0/16:1(9Z)) <-> 1-16:0-2-lysophosphatidylcholine + Triacylglycerol (14:0/14:0/16:1(9Z))  (cytosol)

123. Phospholipid: diacylglycerol acyltransferase (18:1(9Z)/20:5(5Z,8Z,11Z,14Z,17Z)/22:6(4Z,7Z,10Z,13Z,16Z,19Z))
   1,2-Diacyl-sn-glycerol(18:1(9Z)/20:5(5Z,8Z,11Z,14Z,17Z)) + Phosphatidylcholine(16:0/22:6(4Z,7Z,10Z,13Z,16Z,19Z)) <-> 1-16:0-2-lysophosphatidylcholine + Triacylglycerol (18:1(9Z)/20:5(5Z,8Z,11Z,14Z,17Z)/22:6(4Z,7Z,10Z,13Z,16Z,19Z))  (cytosol)

124. Phospholipid: diacylglycerol acyltransferase (18:1(9Z)/20:5(5Z,8Z,11Z,14Z,17Z)/20:5(5Z,8Z,11Z,14Z,17Z))
   1,2-Diacyl-sn-glycerol(18:1(9Z)/20:5(5Z,8Z,11Z,14Z,17Z)) + Phosphatidylcholine(16:0/20:5(5Z,8Z,11Z,14Z,17Z)) <-> 1-16:0-2-lysophosphatidylcholine + Triacylglycerol (18:1(9Z)/20:5(5Z,8Z,11Z,14Z,17Z)/20:5(5Z,8Z,11Z,14Z,17Z))  (cytosol)

125. Phospholipid: diacylglycerol acyltransferase (18:1(9Z)/16:1(9Z)/16:1(9Z))
   1,2-Diacyl-sn-glycerol (1-(9Z)-octadecenoyl,2-(9Z)-hexadecenoyl, 18:1(9Z)/16:1(9Z)) + Phosphatidylcholine(16:0/16:1(9Z)) <-> 1-16:0-2-lysophosphatidylcholine + Triacylglycerol (18:1(9Z)/16:1(9Z)/16:1(9Z))  (cytosol)

126. Phospholipid: diacylglycerol acyltransferase (18:1(9Z)/16:1(9Z)/18:1(9Z))
   1,2-Diacyl-sn-glycerol (1-(9Z)-octadecenoyl,2-(9Z)-hexadecenoyl, 18:1(9Z)/16:1(9Z)) + Phosphatidylcholine(16:0/18:1(9Z)) <-> 1-16:0-2-lysophosphatidylcholine + Triacylglycerol (18:1(9Z)/16:1(9Z)/18:1(9Z))  (cytosol)

127. Phospholipid: diacylglycerol acyltransferase (18:1(9Z)/16:0/16:1(9Z))
   1,2-Diacyl-sn-glycerol (1-(9Z)-octadecenoyl,2-hexadecanoyl, 18:1(9Z)/16:0) + Phosphatidylcholine(16:0/16:1(9Z)) <-> 1-16:0-2-lysophosphatidylcholine + Triacylglycerol (18:1(9Z)/16:0/16:1(9Z))  (cytosol)

128. Phospholipid: diacylglycerol acyltransferase (18:1(9Z)/16:0/16:0)
   1,2-Diacyl-sn-glycerol (1-(9Z)-octadecenoyl,2-hexadecanoyl, 18:1(9Z)/16:0) + Phosphatidylcholine(16:0/16:0) <-> 1-16:0-2-lysophosphatidylcholine + Triacylglycerol (18:1(9Z)/16:0/16:0)  (cytosol)

129. Phospholipid: diacylglycerol acyltransferase (16:0/20:4(5Z,8Z,11Z,14Z)/16:0)
   1,2-Diacyl-sn-glycerol(16:0/20:4(5Z,8Z,11Z,14Z)) + Phosphatidylcholine(16:0/16:0) <-> 1-16:0-2-lysophosphatidylcholine + Triacylglycerol (16:0/20:4(5Z,8Z,11Z,14Z)/16:0)  (cytosol)

130. Phospholipid: diacylglycerol acyltransferase (16:0/20:5(5Z,8Z,11Z,14Z,17Z)/20:4(5Z,8Z,11Z,14Z))
   1,2-Diacyl-sn-glycerol(16:0/20:5(5Z,8Z,11Z,14Z,17Z)) + Phosphatidylcholine(16:0/20:4(5Z,8Z,11Z,14Z)) <-> 1-16:0-2-lysophosphatidylcholine + Triacylglycerol (16:0/20:5(5Z,8Z,11Z,14Z,17Z)/20:4(5Z,8Z,11Z,14Z))  (cytosol)

131. Phospholipid: diacylglycerol acyltransferase (16:0/20:5(5Z,8Z,11Z,14Z,17Z)/22:6(4Z,7Z,10Z,13Z,16Z,19Z))
   1,2-Diacyl-sn-glycerol(16:0/20:5(5Z,8Z,11Z,14Z,17Z)) + Phosphatidylcholine(16:0/22:6(4Z,7Z,10Z,13Z,16Z,19Z)) <-> 1-16:0-2-lysophosphatidylcholine + Triacylglycerol (16:0/20:5(5Z,8Z,11Z,14Z,17Z)/22:6(4Z,7Z,10Z,13Z,16Z,19Z))  (cytosol)

132. Phospholipid: diacylglycerol acyltransferase (16:0/20:5(5Z,8Z,11Z,14Z,17Z)/20:5(5Z,8Z,11Z,14Z,17Z))
   1,2-Diacyl-sn-glycerol(16:0/20:5(5Z,8Z,11Z,14Z,17Z)) + Phosphatidylcholine(16:0/20:5(5Z,8Z,11Z,14Z,17Z)) <-> 1-16:0-2-lysophosphatidylcholine + Triacylglycerol (16:0/20:5(5Z,8Z,11Z,14Z,17Z)/20:5(5Z,8Z,11Z,14Z,17Z))  (cytosol)

133. Phospholipid: diacylglycerol acyltransferase (16:0/20:5(5Z,8Z,11Z,14Z,17Z)/18:3(6Z,9Z,12Z))
   1,2-Diacyl-sn-glycerol(16:0/20:5(5Z,8Z,11Z,14Z,17Z)) + Phosphatidylcholine(16:0/18:3(6Z,9Z,12Z)) <-> 1-16:0-2-lysophosphatidylcholine + Triacylglycerol (16:0/20:5(5Z,8Z,11Z,14Z,17Z)/18:3(6Z,9Z,12Z))  (cytosol)

134. Phospholipid: diacylglycerol acyltransferase (16:0/20:5(5Z,8Z,11Z,14Z,17Z)/18:2(9Z,12Z))
   1,2-Diacyl-sn-glycerol(16:0/20:5(5Z,8Z,11Z,14Z,17Z)) + Phosphatidylcholine(16:0/18:2(9Z,12Z)) <-> 1-16:0-2-lysophosphatidylcholine + Triacylglycerol (16:0/20:5(5Z,8Z,11Z,14Z,17Z)/18:2(9Z,12Z))  (cytosol)

135. Phospholipid: diacylglycerol acyltransferase (16:0/20:5(5Z,8Z,11Z,14Z,17Z)/16:0)
   1,2-Diacyl-sn-glycerol(16:0/20:5(5Z,8Z,11Z,14Z,17Z)) + Phosphatidylcholine(16:0/16:0) <-> 1-16:0-2-lysophosphatidylcholine + Triacylglycerol (16:0/20:5(5Z,8Z,11Z,14Z,17Z)/16:0)  (cytosol)

136. Phospholipid: diacylglycerol acyltransferase (16:0/16:1(9Z)/18:3(6Z,9Z,12Z))
   1,2-Diacyl-sn-glycerol(16:0/16:1(9Z)) + Phosphatidylcholine(16:0/18:3(6Z,9Z,12Z)) <-> 1-16:0-2-lysophosphatidylcholine + Triacylglycerol (16:0/16:1(9Z)/18:3(6Z,9Z,12Z))  (cytosol)

137. Phospholipid: diacylglycerol acyltransferase (16:0/16:1(9Z)/16:1(9Z))
   1,2-Diacyl-sn-glycerol(16:0/16:1(9Z)) + Phosphatidylcholine(16:0/16:1(9Z)) <-> 1-16:0-2-lysophosphatidylcholine + Triacylglycerol (16:0/16:1(9Z)/16:1(9Z))  (cytosol)

138. Phospholipid: diacylglycerol acyltransferase (16:0/16:1(9Z)/16:0)
   1,2-Diacyl-sn-glycerol(16:0/16:1(9Z)) + Phosphatidylcholine(16:0/16:0) <-> 1-16:0-2-lysophosphatidylcholine + Triacylglycerol (16:0/16:1(9Z)/16:0)  (cytosol)

139. Phospholipid: diacylglycerol acyltransferase (16:0/14:0/16:0)
   1,2-Diacyl-sn-glycerol(16:0/14:0) + Phosphatidylcholine(16:0/16:0) <-> 1-16:0-2-lysophosphatidylcholine + Triacylglycerol (16:0/14:0/16:0)  (cytosol)

140. Phospholipid: diacylglycerol acyltransferase (16:0/16:0/18:3(6Z,9Z,12Z))
   1,2-Diacyl-sn-glycerol (dihexadecanoyl, n-C16:0) + Phosphatidylcholine(16:0/18:3(6Z,9Z,12Z)) <-> 1-16:0-2-lysophosphatidylcholine + Triacylglycerol (16:0/16:0/18:3(6Z,9Z,12Z))  (cytosol)

141. Phospholipid: diacylglycerol acyltransferase (16:0/16:0/18:2(9Z,12Z))
   1,2-Diacyl-sn-glycerol (dihexadecanoyl, n-C16:0) + Phosphatidylcholine(16:0/18:2(9Z,12Z)) <-> 1-16:0-2-lysophosphatidylcholine + Triacylglycerol (16:0/16:0/18:2(9Z,12Z))  (cytosol)

142. Acyl-CoA: diacylglycerol acyltransferase (16:0/16:0/18:2(9Z,12Z))
   1,2-Diacyl-sn-glycerol (dihexadecanoyl, n-C16:0) + Linoleic coenzyme A <-> Coenzyme A + Triacylglycerol (16:0/16:0/18:2(9Z,12Z))  (cytosol)

143. Phospholipid: diacylglycerol acyltransferase (16:0/16:0/18:2(9Z,12Z))
   1,2-Diacyl-sn-glycerol (dihexadecanoyl, n-C16:0) + Phosphatidylcholine(16:1(9Z)/18:2(9Z,12Z)) <-> 1-16:1(9Z)-2-lysophosphatidylcholine + Triacylglycerol (16:0/16:0/18:2(9Z,12Z))  (cytosol)

144. Phospholipid: diacylglycerol acyltransferase (22:6(4Z,7Z,10Z,13Z,16Z,19Z)/20:5(5Z,8Z,11Z,14Z,17Z)/20:4(5Z,8Z,11Z,14Z))
   1,2-Diacyl-sn-glycerol(22:6(4Z,7Z,10Z,13Z,16Z,19Z)/20:5(5Z,8Z,11Z,14Z,17Z)) + Phosphatidylcholine(16:1(9Z)/20:4(5Z,8Z,11Z,14Z)) <-> 1-16:1(9Z)-2-lysophosphatidylcholine + Triacylglycerol (22:6(4Z,7Z,10Z,13Z,16Z,19Z)/20:5(5Z,8Z,11Z,14Z,17Z)/20:4(5Z,8Z,11Z,14Z))  (cytosol)

145. Phospholipid: diacylglycerol acyltransferase (22:6(4Z,7Z,10Z,13Z,16Z,19Z)/20:5(5Z,8Z,11Z,14Z,17Z)/22:6(4Z,7Z,10Z,13Z,16Z,19Z))
   1,2-Diacyl-sn-glycerol(22:6(4Z,7Z,10Z,13Z,16Z,19Z)/20:5(5Z,8Z,11Z,14Z,17Z)) + Phosphatidylcholine(16:1(9Z)/22:6(4Z,7Z,10Z,13Z,16Z,19Z)) <-> 1-16:1(9Z)-2-lysophosphatidylcholine + Triacylglycerol (22:6(4Z,7Z,10Z,13Z,16Z,19Z)/20:5(5Z,8Z,11Z,14Z,17Z)/22:6(4Z,7Z,10Z,13Z,16Z,19Z))  (cytosol)

146. Phospholipid: diacylglycerol acyltransferase (20:5(5Z,8Z,11Z,14Z,17Z)/20:5(5Z,8Z,11Z,14Z,17Z)/20:4(5Z,8Z,11Z,14Z))
   1,2-Diacyl-sn-glycerol(20:5(5Z,8Z,11Z,14Z,17Z)/20:5(5Z,8Z,11Z,14Z,17Z)) + Phosphatidylcholine(16:1(9Z)/20:4(5Z,8Z,11Z,14Z)) <-> 1-16:1(9Z)-2-lysophosphatidylcholine + Triacylglycerol (20:5(5Z,8Z,11Z,14Z,17Z)/20:5(5Z,8Z,11Z,14Z,17Z)/20:4(5Z,8Z,11Z,14Z))  (cytosol)

147. Phospholipid: diacylglycerol acyltransferase (20:5(5Z,8Z,11Z,14Z,17Z)/20:5(5Z,8Z,11Z,14Z,17Z)/22:6(4Z,7Z,10Z,13Z,16Z,19Z))
   1,2-Diacyl-sn-glycerol(20:5(5Z,8Z,11Z,14Z,17Z)/20:5(5Z,8Z,11Z,14Z,17Z)) + Phosphatidylcholine(16:1(9Z)/22:6(4Z,7Z,10Z,13Z,16Z,19Z)) <-> 1-16:1(9Z)-2-lysophosphatidylcholine + Triacylglycerol (20:5(5Z,8Z,11Z,14Z,17Z)/20:5(5Z,8Z,11Z,14Z,17Z)/22:6(4Z,7Z,10Z,13Z,16Z,19Z))  (cytosol)

148. Phospholipid: diacylglycerol acyltransferase (20:5(5Z,8Z,11Z,14Z,17Z)/20:5(5Z,8Z,11Z,14Z,17Z)/20:5(5Z,8Z,11Z,14Z,17Z))
   1,2-Diacyl-sn-glycerol(20:5(5Z,8Z,11Z,14Z,17Z)/20:5(5Z,8Z,11Z,14Z,17Z)) + Phosphatidylcholine(16:1(9Z)/20:5(5Z,8Z,11Z,14Z,17Z)) <-> 1-16:1(9Z)-2-lysophosphatidylcholine + Triacylglycerol (20:5(5Z,8Z,11Z,14Z,17Z)/20:5(5Z,8Z,11Z,14Z,17Z)/20:5(5Z,8Z,11Z,14Z,17Z))  (cytosol)

149. Phospholipid: diacylglycerol acyltransferase (20:5(5Z,8Z,11Z,14Z,17Z)/20:5(5Z,8Z,11Z,14Z,17Z)/18:3(6Z,9Z,12Z))
   1,2-Diacyl-sn-glycerol(20:5(5Z,8Z,11Z,14Z,17Z)/20:5(5Z,8Z,11Z,14Z,17Z)) + Phosphatidylcholine(16:1(9Z)/18:3(6Z,9Z,12Z)) <-> 1-16:1(9Z)-2-lysophosphatidylcholine + Triacylglycerol (20:5(5Z,8Z,11Z,14Z,17Z)/20:5(5Z,8Z,11Z,14Z,17Z)/18:3(6Z,9Z,12Z))  (cytosol)

150. Phospholipid: diacylglycerol acyltransferase (20:5(5Z,8Z,11Z,14Z,17Z)/20:5(5Z,8Z,11Z,14Z,17Z)/18:2(9Z,12Z))
   1,2-Diacyl-sn-glycerol(20:5(5Z,8Z,11Z,14Z,17Z)/20:5(5Z,8Z,11Z,14Z,17Z)) + Phosphatidylcholine(16:1(9Z)/18:2(9Z,12Z)) <-> 1-16:1(9Z)-2-lysophosphatidylcholine + Triacylglycerol (20:5(5Z,8Z,11Z,14Z,17Z)/20:5(5Z,8Z,11Z,14Z,17Z)/18:2(9Z,12Z))  (cytosol)

151. Phospholipid: diacylglycerol acyltransferase (20:5(5Z,8Z,11Z,14Z,17Z)/20:5(5Z,8Z,11Z,14Z,17Z)/16:0)
   1,2-Diacyl-sn-glycerol(20:5(5Z,8Z,11Z,14Z,17Z)/20:5(5Z,8Z,11Z,14Z,17Z)) + Phosphatidylcholine(16:1(9Z)/16:0) <-> 1-16:1(9Z)-2-lysophosphatidylcholine + Triacylglycerol (20:5(5Z,8Z,11Z,14Z,17Z)/20:5(5Z,8Z,11Z,14Z,17Z)/16:0)  (cytosol)

152. Phospholipid: diacylglycerol acyltransferase (16:1(9Z)/20:4(5Z,8Z,11Z,14Z)/20:4(5Z,8Z,11Z,14Z))
   1,2-Diacyl-sn-glycerol(16:1(9Z)/20:4(5Z,8Z,11Z,14Z)) + Phosphatidylcholine(16:1(9Z)/20:4(5Z,8Z,11Z,14Z)) <-> 1-16:1(9Z)-2-lysophosphatidylcholine + Triacylglycerol (16:1(9Z)/20:4(5Z,8Z,11Z,14Z)/20:4(5Z,8Z,11Z,14Z))  (cytosol)

153. Phospholipid: diacylglycerol acyltransferase (16:1(9Z)/20:4(5Z,8Z,11Z,14Z)/16:1(9Z))
   1,2-Diacyl-sn-glycerol(16:1(9Z)/20:4(5Z,8Z,11Z,14Z)) + Phosphatidylcholine(16:1(9Z)/16:1(9Z)) <-> 1-16:1(9Z)-2-lysophosphatidylcholine + Triacylglycerol (16:1(9Z)/20:4(5Z,8Z,11Z,14Z)/16:1(9Z))  (cytosol)

154. Phospholipid: diacylglycerol acyltransferase (16:1(9Z)/20:4(5Z,8Z,11Z,14Z)/16:0)
   1,2-Diacyl-sn-glycerol(16:1(9Z)/20:4(5Z,8Z,11Z,14Z)) + Phosphatidylcholine(16:1(9Z)/16:0) <-> 1-16:1(9Z)-2-lysophosphatidylcholine + Triacylglycerol (16:1(9Z)/20:4(5Z,8Z,11Z,14Z)/16:0)  (cytosol)

155. Phospholipid: diacylglycerol acyltransferase (16:1(9Z)/20:5(5Z,8Z,11Z,14Z,17Z)/20:4(5Z,8Z,11Z,14Z))
   1,2-Diacyl-sn-glycerol(16:1(9Z)/20:5(5Z,8Z,11Z,14Z,17Z)) + Phosphatidylcholine(16:1(9Z)/20:4(5Z,8Z,11Z,14Z)) <-> 1-16:1(9Z)-2-lysophosphatidylcholine + Triacylglycerol (16:1(9Z)/20:5(5Z,8Z,11Z,14Z,17Z)/20:4(5Z,8Z,11Z,14Z))  (cytosol)

156. Phospholipid: diacylglycerol acyltransferase (16:1(9Z)/20:5(5Z,8Z,11Z,14Z,17Z)/22:6(4Z,7Z,10Z,13Z,16Z,19Z))
   1,2-Diacyl-sn-glycerol(16:1(9Z)/20:5(5Z,8Z,11Z,14Z,17Z)) + Phosphatidylcholine(16:1(9Z)/22:6(4Z,7Z,10Z,13Z,16Z,19Z)) <-> 1-16:1(9Z)-2-lysophosphatidylcholine + Triacylglycerol (16:1(9Z)/20:5(5Z,8Z,11Z,14Z,17Z)/22:6(4Z,7Z,10Z,13Z,16Z,19Z))  (cytosol)

157. Phospholipid: diacylglycerol acyltransferase (16:1(9Z)/20:5(5Z,8Z,11Z,14Z,17Z)/20:5(5Z,8Z,11Z,14Z,17Z))
   1,2-Diacyl-sn-glycerol(16:1(9Z)/20:5(5Z,8Z,11Z,14Z,17Z)) + Phosphatidylcholine(16:1(9Z)/20:5(5Z,8Z,11Z,14Z,17Z)) <-> 1-16:1(9Z)-2-lysophosphatidylcholine + Triacylglycerol (16:1(9Z)/20:5(5Z,8Z,11Z,14Z,17Z)/20:5(5Z,8Z,11Z,14Z,17Z))  (cytosol)

158. Phospholipid: diacylglycerol acyltransferase (16:1(9Z)/20:5(5Z,8Z,11Z,14Z,17Z)/18:3(6Z,9Z,12Z))
   1,2-Diacyl-sn-glycerol(16:1(9Z)/20:5(5Z,8Z,11Z,14Z,17Z)) + Phosphatidylcholine(16:1(9Z)/18:3(6Z,9Z,12Z)) <-> 1-16:1(9Z)-2-lysophosphatidylcholine + Triacylglycerol (16:1(9Z)/20:5(5Z,8Z,11Z,14Z,17Z)/18:3(6Z,9Z,12Z))  (cytosol)

159. Phospholipid: diacylglycerol acyltransferase (16:1(9Z)/20:5(5Z,8Z,11Z,14Z,17Z)/16:1(9Z))
   1,2-Diacyl-sn-glycerol(16:1(9Z)/20:5(5Z,8Z,11Z,14Z,17Z)) + Phosphatidylcholine(16:1(9Z)/16:1(9Z)) <-> 1-16:1(9Z)-2-lysophosphatidylcholine + Triacylglycerol (16:1(9Z)/20:5(5Z,8Z,11Z,14Z,17Z)/16:1(9Z))  (cytosol)

160. Phospholipid: diacylglycerol acyltransferase (16:1(9Z)/20:5(5Z,8Z,11Z,14Z,17Z)/18:2(9Z,12Z))
   1,2-Diacyl-sn-glycerol(16:1(9Z)/20:5(5Z,8Z,11Z,14Z,17Z)) + Phosphatidylcholine(16:1(9Z)/18:2(9Z,12Z)) <-> 1-16:1(9Z)-2-lysophosphatidylcholine + Triacylglycerol (16:1(9Z)/20:5(5Z,8Z,11Z,14Z,17Z)/18:2(9Z,12Z))  (cytosol)

161. Phospholipid: diacylglycerol acyltransferase (16:1(9Z)/20:5(5Z,8Z,11Z,14Z,17Z)/18:1(9Z))
   1,2-Diacyl-sn-glycerol(16:1(9Z)/20:5(5Z,8Z,11Z,14Z,17Z)) + Phosphatidylcholine(16:1(9Z)/18:1(9Z)) <-> 1-16:1(9Z)-2-lysophosphatidylcholine + Triacylglycerol (16:1(9Z)/20:5(5Z,8Z,11Z,14Z,17Z)/18:1(9Z))  (cytosol)

162. Phospholipid: diacylglycerol acyltransferase (16:1(9Z)/20:5(5Z,8Z,11Z,14Z,17Z)/16:0)
   1,2-Diacyl-sn-glycerol(16:1(9Z)/20:5(5Z,8Z,11Z,14Z,17Z)) + Phosphatidylcholine(16:1(9Z)/16:0) <-> 1-16:1(9Z)-2-lysophosphatidylcholine + Triacylglycerol (16:1(9Z)/20:5(5Z,8Z,11Z,14Z,17Z)/16:0)  (cytosol)

163. Phospholipid: diacylglycerol acyltransferase (16:1(9Z)/16:1(9Z)/18:3(6Z,9Z,12Z))
   1,2-Diacyl-sn-glycerol (dihexadec-9-enoyl, n-C16:1) + Phosphatidylcholine(16:1(9Z)/18:3(6Z,9Z,12Z)) <-> 1-16:1(9Z)-2-lysophosphatidylcholine + Triacylglycerol (16:1(9Z)/16:1(9Z)/18:3(6Z,9Z,12Z))  (cytosol)

164. Phospholipid: diacylglycerol acyltransferase (16:1(9Z)/16:1(9Z)/16:1(9Z))
   1,2-Diacyl-sn-glycerol (dihexadec-9-enoyl, n-C16:1) + Phosphatidylcholine(16:1(9Z)/16:1(9Z)) <-> 1-16:1(9Z)-2-lysophosphatidylcholine + Triacylglycerol (16:1(9Z)/16:1(9Z)/16:1(9Z))  (cytosol)

165. Phospholipid: diacylglycerol acyltransferase (16:1(9Z)/16:1(9Z)/18:2(9Z,12Z))
   1,2-Diacyl-sn-glycerol (dihexadec-9-enoyl, n-C16:1) + Phosphatidylcholine(16:1(9Z)/18:2(9Z,12Z)) <-> 1-16:1(9Z)-2-lysophosphatidylcholine + Triacylglycerol (16:1(9Z)/16:1(9Z)/18:2(9Z,12Z))  (cytosol)

166. Phospholipid: diacylglycerol acyltransferase (16:1(9Z)/14:0/18:3(6Z,9Z,12Z))
   1,2-Diacyl-sn-glycerol(16:1(9Z)/14:0) + Phosphatidylcholine(16:1(9Z)/18:3(6Z,9Z,12Z)) <-> 1-16:1(9Z)-2-lysophosphatidylcholine + Triacylglycerol (16:1(9Z)/14:0/18:3(6Z,9Z,12Z))  (cytosol)

167. Phospholipid: diacylglycerol acyltransferase (16:1(9Z)/14:0/16:1(9Z))
   1,2-Diacyl-sn-glycerol(16:1(9Z)/14:0) + Phosphatidylcholine(16:1(9Z)/16:1(9Z)) <-> 1-16:1(9Z)-2-lysophosphatidylcholine + Triacylglycerol (16:1(9Z)/14:0/16:1(9Z))  (cytosol)

168. Phospholipid: diacylglycerol acyltransferase (16:1(9Z)/14:0/18:2(9Z,12Z))
   1,2-Diacyl-sn-glycerol(16:1(9Z)/14:0) + Phosphatidylcholine(16:1(9Z)/18:2(9Z,12Z)) <-> 1-16:1(9Z)-2-lysophosphatidylcholine + Triacylglycerol (16:1(9Z)/14:0/18:2(9Z,12Z))  (cytosol)

169. Phospholipid: diacylglycerol acyltransferase (16:1(9Z)/14:0/16:0)
   1,2-Diacyl-sn-glycerol(16:1(9Z)/14:0) + Phosphatidylcholine(16:1(9Z)/16:0) <-> 1-16:1(9Z)-2-lysophosphatidylcholine + Triacylglycerol (16:1(9Z)/14:0/16:0)  (cytosol)

170. Phospholipid: diacylglycerol acyltransferase (16:1(9Z)/16:0/20:5(5Z,8Z,11Z,14Z,17Z))
   1,2-Diacyl-sn-glycerol(16:1(9Z)/16:0) + Phosphatidylcholine(16:1(9Z)/20:5(5Z,8Z,11Z,14Z,17Z)) <-> 1-16:1(9Z)-2-lysophosphatidylcholine + Triacylglycerol (16:1(9Z)/16:0/20:5(5Z,8Z,11Z,14Z,17Z))  (cytosol)

171. Phospholipid: diacylglycerol acyltransferase (16:1(9Z)/16:0/18:2(9Z,12Z))
   1,2-Diacyl-sn-glycerol(16:1(9Z)/16:0) + Phosphatidylcholine(16:1(9Z)/18:2(9Z,12Z)) <-> 1-16:1(9Z)-2-lysophosphatidylcholine + Triacylglycerol (16:1(9Z)/16:0/18:2(9Z,12Z))  (cytosol)

172. Phospholipid: diacylglycerol acyltransferase (16:1(9Z)/16:0/16:0)
   1,2-Diacyl-sn-glycerol(16:1(9Z)/16:0) + Phosphatidylcholine(16:1(9Z)/16:0) <-> 1-16:1(9Z)-2-lysophosphatidylcholine + Triacylglycerol (16:1(9Z)/16:0/16:0)  (cytosol)

173. Phospholipid: diacylglycerol acyltransferase (18:2(9Z,12Z)/20:5(5Z,8Z,11Z,14Z,17Z)/20:4(5Z,8Z,11Z,14Z))
   1,2-Diacyl-sn-glycerol(18:2(9Z,12Z)/20:5(5Z,8Z,11Z,14Z,17Z)) + Phosphatidylcholine(16:1(9Z)/20:4(5Z,8Z,11Z,14Z)) <-> 1-16:1(9Z)-2-lysophosphatidylcholine + Triacylglycerol (18:2(9Z,12Z)/20:5(5Z,8Z,11Z,14Z,17Z)/20:4(5Z,8Z,11Z,14Z))  (cytosol)

174. Phospholipid: diacylglycerol acyltransferase (18:2(9Z,12Z)/20:5(5Z,8Z,11Z,14Z,17Z)/18:3(6Z,9Z,12Z))
   1,2-Diacyl-sn-glycerol(18:2(9Z,12Z)/20:5(5Z,8Z,11Z,14Z,17Z)) + Phosphatidylcholine(16:1(9Z)/18:3(6Z,9Z,12Z)) <-> 1-16:1(9Z)-2-lysophosphatidylcholine + Triacylglycerol (18:2(9Z,12Z)/20:5(5Z,8Z,11Z,14Z,17Z)/18:3(6Z,9Z,12Z))  (cytosol)

175. Phospholipid: diacylglycerol acyltransferase (18:2(9Z,12Z)/20:5(5Z,8Z,11Z,14Z,17Z)/18:2(9Z,12Z))
   1,2-Diacyl-sn-glycerol(18:2(9Z,12Z)/20:5(5Z,8Z,11Z,14Z,17Z)) + Phosphatidylcholine(16:1(9Z)/18:2(9Z,12Z)) <-> 1-16:1(9Z)-2-lysophosphatidylcholine + Triacylglycerol (18:2(9Z,12Z)/20:5(5Z,8Z,11Z,14Z,17Z)/18:2(9Z,12Z))  (cytosol)

176. Phospholipid: diacylglycerol acyltransferase (18:2(9Z,12Z)/16:0/16:1(9Z))
   1,2-Diacyl-sn-glycerol(18:2(9Z,12Z)/16:0) + Phosphatidylcholine(16:1(9Z)/16:1(9Z)) <-> 1-16:1(9Z)-2-lysophosphatidylcholine + Triacylglycerol (18:2(9Z,12Z)/16:0/16:1(9Z))  (cytosol)

177. Phospholipid: diacylglycerol acyltransferase (14:0/20:4(5Z,8Z,11Z,14Z)/16:1(9Z))
   1,2-Diacyl-sn-glycerol(14:0/20:4(5Z,8Z,11Z,14Z)) + Phosphatidylcholine(16:1(9Z)/16:1(9Z)) <-> 1-16:1(9Z)-2-lysophosphatidylcholine + Triacylglycerol (14:0/20:4(5Z,8Z,11Z,14Z)/16:1(9Z))  (cytosol)

178. Phospholipid: diacylglycerol acyltransferase (14:0/20:5(5Z,8Z,11Z,14Z,17Z)/20:4(5Z,8Z,11Z,14Z))
   1,2-Diacyl-sn-glycerol(14:0/20:5(5Z,8Z,11Z,14Z,17Z)) + Phosphatidylcholine(16:1(9Z)/20:4(5Z,8Z,11Z,14Z)) <-> 1-16:1(9Z)-2-lysophosphatidylcholine + Triacylglycerol (14:0/20:5(5Z,8Z,11Z,14Z,17Z)/20:4(5Z,8Z,11Z,14Z))  (cytosol)

179. Phospholipid: diacylglycerol acyltransferase (14:0/20:5(5Z,8Z,11Z,14Z,17Z)/22:6(4Z,7Z,10Z,13Z,16Z,19Z))
   1,2-Diacyl-sn-glycerol(14:0/20:5(5Z,8Z,11Z,14Z,17Z)) + Phosphatidylcholine(16:1(9Z)/22:6(4Z,7Z,10Z,13Z,16Z,19Z)) <-> 1-16:1(9Z)-2-lysophosphatidylcholine + Triacylglycerol (14:0/20:5(5Z,8Z,11Z,14Z,17Z)/22:6(4Z,7Z,10Z,13Z,16Z,19Z))  (cytosol)

180. Phospholipid: diacylglycerol acyltransferase (14:0/20:5(5Z,8Z,11Z,14Z,17Z)/20:5(5Z,8Z,11Z,14Z,17Z))
   1,2-Diacyl-sn-glycerol(14:0/20:5(5Z,8Z,11Z,14Z,17Z)) + Phosphatidylcholine(16:1(9Z)/20:5(5Z,8Z,11Z,14Z,17Z)) <-> 1-16:1(9Z)-2-lysophosphatidylcholine + Triacylglycerol (14:0/20:5(5Z,8Z,11Z,14Z,17Z)/20:5(5Z,8Z,11Z,14Z,17Z))  (cytosol)

181. Phospholipid: diacylglycerol acyltransferase (14:0/20:5(5Z,8Z,11Z,14Z,17Z)/18:3(6Z,9Z,12Z))
   1,2-Diacyl-sn-glycerol(14:0/20:5(5Z,8Z,11Z,14Z,17Z)) + Phosphatidylcholine(16:1(9Z)/18:3(6Z,9Z,12Z)) <-> 1-16:1(9Z)-2-lysophosphatidylcholine + Triacylglycerol (14:0/20:5(5Z,8Z,11Z,14Z,17Z)/18:3(6Z,9Z,12Z))  (cytosol)

182. Phospholipid: diacylglycerol acyltransferase (14:0/20:5(5Z,8Z,11Z,14Z,17Z)/16:1(9Z))
   1,2-Diacyl-sn-glycerol(14:0/20:5(5Z,8Z,11Z,14Z,17Z)) + Phosphatidylcholine(16:1(9Z)/16:1(9Z)) <-> 1-16:1(9Z)-2-lysophosphatidylcholine + Triacylglycerol (14:0/20:5(5Z,8Z,11Z,14Z,17Z)/16:1(9Z))  (cytosol)

183. Phospholipid: diacylglycerol acyltransferase (14:0/20:5(5Z,8Z,11Z,14Z,17Z)/18:2(9Z,12Z))
   1,2-Diacyl-sn-glycerol(14:0/20:5(5Z,8Z,11Z,14Z,17Z)) + Phosphatidylcholine(16:1(9Z)/18:2(9Z,12Z)) <-> 1-16:1(9Z)-2-lysophosphatidylcholine + Triacylglycerol (14:0/20:5(5Z,8Z,11Z,14Z,17Z)/18:2(9Z,12Z))  (cytosol)

184. Phospholipid: diacylglycerol acyltransferase (14:0/20:5(5Z,8Z,11Z,14Z,17Z)/14:0)
   1,2-Diacyl-sn-glycerol(14:0/20:5(5Z,8Z,11Z,14Z,17Z)) + Phosphatidylcholine(16:1(9Z)/14:0) <-> 1-16:1(9Z)-2-lysophosphatidylcholine + Triacylglycerol (14:0/20:5(5Z,8Z,11Z,14Z,17Z)/14:0)  (cytosol)

185. Phospholipid: diacylglycerol acyltransferase (14:0/20:5(5Z,8Z,11Z,14Z,17Z)/16:0)
   1,2-Diacyl-sn-glycerol(14:0/20:5(5Z,8Z,11Z,14Z,17Z)) + Phosphatidylcholine(16:1(9Z)/16:0) <-> 1-16:1(9Z)-2-lysophosphatidylcholine + Triacylglycerol (14:0/20:5(5Z,8Z,11Z,14Z,17Z)/16:0)  (cytosol)

186. Phospholipid: diacylglycerol acyltransferase (14:0/16:1(9Z)/16:1(9Z))
   1,2-Diacyl-sn-glycerol(14:0/16:1(9Z)) + Phosphatidylcholine(16:1(9Z)/16:1(9Z)) <-> 1-16:1(9Z)-2-lysophosphatidylcholine + Triacylglycerol (14:0/16:1(9Z)/16:1(9Z))  (cytosol)

187. Phospholipid: diacylglycerol acyltransferase (14:0/16:1(9Z)/16:0)
   1,2-Diacyl-sn-glycerol(14:0/16:1(9Z)) + Phosphatidylcholine(16:1(9Z)/16:0) <-> 1-16:1(9Z)-2-lysophosphatidylcholine + Triacylglycerol (14:0/16:1(9Z)/16:0)  (cytosol)

188. Phospholipid: diacylglycerol acyltransferase (14:0/14:0/16:1(9Z))
   1,2-Diacyl-sn-glycerol (ditetradecanoyl, n-C14:0) + Phosphatidylcholine(16:1(9Z)/16:1(9Z)) <-> 1-16:1(9Z)-2-lysophosphatidylcholine + Triacylglycerol (14:0/14:0/16:1(9Z))  (cytosol)

189. Phospholipid: diacylglycerol acyltransferase (18:1(9Z)/20:5(5Z,8Z,11Z,14Z,17Z)/22:6(4Z,7Z,10Z,13Z,16Z,19Z))
   1,2-Diacyl-sn-glycerol(18:1(9Z)/20:5(5Z,8Z,11Z,14Z,17Z)) + Phosphatidylcholine(16:1(9Z)/22:6(4Z,7Z,10Z,13Z,16Z,19Z)) <-> 1-16:1(9Z)-2-lysophosphatidylcholine + Triacylglycerol (18:1(9Z)/20:5(5Z,8Z,11Z,14Z,17Z)/22:6(4Z,7Z,10Z,13Z,16Z,19Z))  (cytosol)

190. Phospholipid: diacylglycerol acyltransferase (18:1(9Z)/20:5(5Z,8Z,11Z,14Z,17Z)/20:5(5Z,8Z,11Z,14Z,17Z))
   1,2-Diacyl-sn-glycerol(18:1(9Z)/20:5(5Z,8Z,11Z,14Z,17Z)) + Phosphatidylcholine(16:1(9Z)/20:5(5Z,8Z,11Z,14Z,17Z)) <-> 1-16:1(9Z)-2-lysophosphatidylcholine + Triacylglycerol (18:1(9Z)/20:5(5Z,8Z,11Z,14Z,17Z)/20:5(5Z,8Z,11Z,14Z,17Z))  (cytosol)

191. Phospholipid: diacylglycerol acyltransferase (18:1(9Z)/16:1(9Z)/16:1(9Z))
   1,2-Diacyl-sn-glycerol (1-(9Z)-octadecenoyl,2-(9Z)-hexadecenoyl, 18:1(9Z)/16:1(9Z)) + Phosphatidylcholine(16:1(9Z)/16:1(9Z)) <-> 1-16:1(9Z)-2-lysophosphatidylcholine + Triacylglycerol (18:1(9Z)/16:1(9Z)/16:1(9Z))  (cytosol)

192. Phospholipid: diacylglycerol acyltransferase (18:1(9Z)/16:1(9Z)/18:1(9Z))
   1,2-Diacyl-sn-glycerol (1-(9Z)-octadecenoyl,2-(9Z)-hexadecenoyl, 18:1(9Z)/16:1(9Z)) + Phosphatidylcholine(16:1(9Z)/18:1(9Z)) <-> 1-16:1(9Z)-2-lysophosphatidylcholine + Triacylglycerol (18:1(9Z)/16:1(9Z)/18:1(9Z))  (cytosol)

193. Phospholipid: diacylglycerol acyltransferase (18:1(9Z)/16:0/16:1(9Z))
   1,2-Diacyl-sn-glycerol (1-(9Z)-octadecenoyl,2-hexadecanoyl, 18:1(9Z)/16:0) + Phosphatidylcholine(16:1(9Z)/16:1(9Z)) <-> 1-16:1(9Z)-2-lysophosphatidylcholine + Triacylglycerol (18:1(9Z)/16:0/16:1(9Z))  (cytosol)

194. Phospholipid: diacylglycerol acyltransferase (18:1(9Z)/16:0/16:0)
   1,2-Diacyl-sn-glycerol (1-(9Z)-octadecenoyl,2-hexadecanoyl, 18:1(9Z)/16:0) + Phosphatidylcholine(16:1(9Z)/16:0) <-> 1-16:1(9Z)-2-lysophosphatidylcholine + Triacylglycerol (18:1(9Z)/16:0/16:0)  (cytosol)

195. Phospholipid: diacylglycerol acyltransferase (16:0/20:4(5Z,8Z,11Z,14Z)/16:0)
   1,2-Diacyl-sn-glycerol(16:0/20:4(5Z,8Z,11Z,14Z)) + Phosphatidylcholine(16:1(9Z)/16:0) <-> 1-16:1(9Z)-2-lysophosphatidylcholine + Triacylglycerol (16:0/20:4(5Z,8Z,11Z,14Z)/16:0)  (cytosol)

196. Phospholipid: diacylglycerol acyltransferase (16:0/20:5(5Z,8Z,11Z,14Z,17Z)/20:4(5Z,8Z,11Z,14Z))
   1,2-Diacyl-sn-glycerol(16:0/20:5(5Z,8Z,11Z,14Z,17Z)) + Phosphatidylcholine(16:1(9Z)/20:4(5Z,8Z,11Z,14Z)) <-> 1-16:1(9Z)-2-lysophosphatidylcholine + Triacylglycerol (16:0/20:5(5Z,8Z,11Z,14Z,17Z)/20:4(5Z,8Z,11Z,14Z))  (cytosol)

197. Phospholipid: diacylglycerol acyltransferase (16:0/20:5(5Z,8Z,11Z,14Z,17Z)/22:6(4Z,7Z,10Z,13Z,16Z,19Z))
   1,2-Diacyl-sn-glycerol(16:0/20:5(5Z,8Z,11Z,14Z,17Z)) + Phosphatidylcholine(16:1(9Z)/22:6(4Z,7Z,10Z,13Z,16Z,19Z)) <-> 1-16:1(9Z)-2-lysophosphatidylcholine + Triacylglycerol (16:0/20:5(5Z,8Z,11Z,14Z,17Z)/22:6(4Z,7Z,10Z,13Z,16Z,19Z))  (cytosol)

198. Phospholipid: diacylglycerol acyltransferase (16:0/20:5(5Z,8Z,11Z,14Z,17Z)/20:5(5Z,8Z,11Z,14Z,17Z))
   1,2-Diacyl-sn-glycerol(16:0/20:5(5Z,8Z,11Z,14Z,17Z)) + Phosphatidylcholine(16:1(9Z)/20:5(5Z,8Z,11Z,14Z,17Z)) <-> 1-16:1(9Z)-2-lysophosphatidylcholine + Triacylglycerol (16:0/20:5(5Z,8Z,11Z,14Z,17Z)/20:5(5Z,8Z,11Z,14Z,17Z))  (cytosol)

199. Phospholipid: diacylglycerol acyltransferase (16:0/20:5(5Z,8Z,11Z,14Z,17Z)/18:3(6Z,9Z,12Z))
   1,2-Diacyl-sn-glycerol(16:0/20:5(5Z,8Z,11Z,14Z,17Z)) + Phosphatidylcholine(16:1(9Z)/18:3(6Z,9Z,12Z)) <-> 1-16:1(9Z)-2-lysophosphatidylcholine + Triacylglycerol (16:0/20:5(5Z,8Z,11Z,14Z,17Z)/18:3(6Z,9Z,12Z))  (cytosol)

200. Phospholipid: diacylglycerol acyltransferase (16:0/20:5(5Z,8Z,11Z,14Z,17Z)/18:2(9Z,12Z))
   1,2-Diacyl-sn-glycerol(16:0/20:5(5Z,8Z,11Z,14Z,17Z)) + Phosphatidylcholine(16:1(9Z)/18:2(9Z,12Z)) <-> 1-16:1(9Z)-2-lysophosphatidylcholine + Triacylglycerol (16:0/20:5(5Z,8Z,11Z,14Z,17Z)/18:2(9Z,12Z))  (cytosol)

201. Phospholipid: diacylglycerol acyltransferase (16:0/20:5(5Z,8Z,11Z,14Z,17Z)/16:0)
   1,2-Diacyl-sn-glycerol(16:0/20:5(5Z,8Z,11Z,14Z,17Z)) + Phosphatidylcholine(16:1(9Z)/16:0) <-> 1-16:1(9Z)-2-lysophosphatidylcholine + Triacylglycerol (16:0/20:5(5Z,8Z,11Z,14Z,17Z)/16:0)  (cytosol)

202. Phospholipid: diacylglycerol acyltransferase (16:0/16:1(9Z)/18:3(6Z,9Z,12Z))
   1,2-Diacyl-sn-glycerol(16:0/16:1(9Z)) + Phosphatidylcholine(16:1(9Z)/18:3(6Z,9Z,12Z)) <-> 1-16:1(9Z)-2-lysophosphatidylcholine + Triacylglycerol (16:0/16:1(9Z)/18:3(6Z,9Z,12Z))  (cytosol)

203. Phospholipid: diacylglycerol acyltransferase (16:0/16:1(9Z)/16:1(9Z))
   1,2-Diacyl-sn-glycerol(16:0/16:1(9Z)) + Phosphatidylcholine(16:1(9Z)/16:1(9Z)) <-> 1-16:1(9Z)-2-lysophosphatidylcholine + Triacylglycerol (16:0/16:1(9Z)/16:1(9Z))  (cytosol)

204. Phospholipid: diacylglycerol acyltransferase (16:0/16:1(9Z)/16:0)
   1,2-Diacyl-sn-glycerol(16:0/16:1(9Z)) + Phosphatidylcholine(16:1(9Z)/16:0) <-> 1-16:1(9Z)-2-lysophosphatidylcholine + Triacylglycerol (16:0/16:1(9Z)/16:0)  (cytosol)

205. Phospholipid: diacylglycerol acyltransferase (16:0/14:0/16:0)
   1,2-Diacyl-sn-glycerol(16:0/14:0) + Phosphatidylcholine(16:1(9Z)/16:0) <-> 1-16:1(9Z)-2-lysophosphatidylcholine + Triacylglycerol (16:0/14:0/16:0)  (cytosol)

206. Phospholipid: diacylglycerol acyltransferase (16:0/16:0/18:3(6Z,9Z,12Z))
   1,2-Diacyl-sn-glycerol (dihexadecanoyl, n-C16:0) + Phosphatidylcholine(16:1(9Z)/18:3(6Z,9Z,12Z)) <-> 1-16:1(9Z)-2-lysophosphatidylcholine + Triacylglycerol (16:0/16:0/18:3(6Z,9Z,12Z))  (cytosol)

207. Phospholipid: diacylglycerol acyltransferase (16:0/16:0/16:0)
   1,2-Diacyl-sn-glycerol (dihexadecanoyl, n-C16:0) + Phosphatidylcholine(16:1(9Z)/16:0) <-> 1-16:1(9Z)-2-lysophosphatidylcholine + Triacylglycerol (16:0/16:0/16:0)  (cytosol)

208. Phospholipid: diacylglycerol acyltransferase (16:0/16:0/16:0)
   1,2-Diacyl-sn-glycerol (dihexadecanoyl, n-C16:0) + Phosphatidylcholine(18:0/16:0) <-> 1-18:0-2-lysophosphatidylcholine + Triacylglycerol (16:0/16:0/16:0)  (cytosol)

209. Phospholipid: diacylglycerol acyltransferase (22:6(4Z,7Z,10Z,13Z,16Z,19Z)/20:5(5Z,8Z,11Z,14Z,17Z)/20:4(5Z,8Z,11Z,14Z))
   1,2-Diacyl-sn-glycerol(22:6(4Z,7Z,10Z,13Z,16Z,19Z)/20:5(5Z,8Z,11Z,14Z,17Z)) + Phosphatidylcholine(18:0/20:4(5Z,8Z,11Z,14Z)) <-> 1-18:0-2-lysophosphatidylcholine + Triacylglycerol (22:6(4Z,7Z,10Z,13Z,16Z,19Z)/20:5(5Z,8Z,11Z,14Z,17Z)/20:4(5Z,8Z,11Z,14Z))  (cytosol)

210. Phospholipid: diacylglycerol acyltransferase (22:6(4Z,7Z,10Z,13Z,16Z,19Z)/20:5(5Z,8Z,11Z,14Z,17Z)/22:6(4Z,7Z,10Z,13Z,16Z,19Z))
   1,2-Diacyl-sn-glycerol(22:6(4Z,7Z,10Z,13Z,16Z,19Z)/20:5(5Z,8Z,11Z,14Z,17Z)) + Phosphatidylcholine(18:0/22:6(4Z,7Z,10Z,13Z,16Z,19Z)) <-> 1-18:0-2-lysophosphatidylcholine + Triacylglycerol (22:6(4Z,7Z,10Z,13Z,16Z,19Z)/20:5(5Z,8Z,11Z,14Z,17Z)/22:6(4Z,7Z,10Z,13Z,16Z,19Z))  (cytosol)

211. Phospholipid: diacylglycerol acyltransferase (20:5(5Z,8Z,11Z,14Z,17Z)/20:5(5Z,8Z,11Z,14Z,17Z)/20:4(5Z,8Z,11Z,14Z))
   1,2-Diacyl-sn-glycerol(20:5(5Z,8Z,11Z,14Z,17Z)/20:5(5Z,8Z,11Z,14Z,17Z)) + Phosphatidylcholine(18:0/20:4(5Z,8Z,11Z,14Z)) <-> 1-18:0-2-lysophosphatidylcholine + Triacylglycerol (20:5(5Z,8Z,11Z,14Z,17Z)/20:5(5Z,8Z,11Z,14Z,17Z)/20:4(5Z,8Z,11Z,14Z))  (cytosol)

212. Phospholipid: diacylglycerol acyltransferase (20:5(5Z,8Z,11Z,14Z,17Z)/20:5(5Z,8Z,11Z,14Z,17Z)/22:6(4Z,7Z,10Z,13Z,16Z,19Z))
   1,2-Diacyl-sn-glycerol(20:5(5Z,8Z,11Z,14Z,17Z)/20:5(5Z,8Z,11Z,14Z,17Z)) + Phosphatidylcholine(18:0/22:6(4Z,7Z,10Z,13Z,16Z,19Z)) <-> 1-18:0-2-lysophosphatidylcholine + Triacylglycerol (20:5(5Z,8Z,11Z,14Z,17Z)/20:5(5Z,8Z,11Z,14Z,17Z)/22:6(4Z,7Z,10Z,13Z,16Z,19Z))  (cytosol)

213. Phospholipid: diacylglycerol acyltransferase (20:5(5Z,8Z,11Z,14Z,17Z)/20:5(5Z,8Z,11Z,14Z,17Z)/20:5(5Z,8Z,11Z,14Z,17Z))
   1,2-Diacyl-sn-glycerol(20:5(5Z,8Z,11Z,14Z,17Z)/20:5(5Z,8Z,11Z,14Z,17Z)) + Phosphatidylcholine(18:0/20:5(5Z,8Z,11Z,14Z,17Z)) <-> 1-18:0-2-lysophosphatidylcholine + Triacylglycerol (20:5(5Z,8Z,11Z,14Z,17Z)/20:5(5Z,8Z,11Z,14Z,17Z)/20:5(5Z,8Z,11Z,14Z,17Z))  (cytosol)

214. Phospholipid: diacylglycerol acyltransferase (20:5(5Z,8Z,11Z,14Z,17Z)/20:5(5Z,8Z,11Z,14Z,17Z)/18:3(6Z,9Z,12Z))
   1,2-Diacyl-sn-glycerol(20:5(5Z,8Z,11Z,14Z,17Z)/20:5(5Z,8Z,11Z,14Z,17Z)) + Phosphatidylcholine(18:0/18:3(6Z,9Z,12Z)) <-> 1-18:0-2-lysophosphatidylcholine + Triacylglycerol (20:5(5Z,8Z,11Z,14Z,17Z)/20:5(5Z,8Z,11Z,14Z,17Z)/18:3(6Z,9Z,12Z))  (cytosol)

215. Phospholipid: diacylglycerol acyltransferase (20:5(5Z,8Z,11Z,14Z,17Z)/20:5(5Z,8Z,11Z,14Z,17Z)/18:2(9Z,12Z))
   1,2-Diacyl-sn-glycerol(20:5(5Z,8Z,11Z,14Z,17Z)/20:5(5Z,8Z,11Z,14Z,17Z)) + Phosphatidylcholine(18:0/18:2(9Z,12Z)) <-> 1-18:0-2-lysophosphatidylcholine + Triacylglycerol (20:5(5Z,8Z,11Z,14Z,17Z)/20:5(5Z,8Z,11Z,14Z,17Z)/18:2(9Z,12Z))  (cytosol)

216. Phospholipid: diacylglycerol acyltransferase (20:5(5Z,8Z,11Z,14Z,17Z)/20:5(5Z,8Z,11Z,14Z,17Z)/16:0)
   1,2-Diacyl-sn-glycerol(20:5(5Z,8Z,11Z,14Z,17Z)/20:5(5Z,8Z,11Z,14Z,17Z)) + Phosphatidylcholine(18:0/16:0) <-> 1-18:0-2-lysophosphatidylcholine + Triacylglycerol (20:5(5Z,8Z,11Z,14Z,17Z)/20:5(5Z,8Z,11Z,14Z,17Z)/16:0)  (cytosol)

217. Phospholipid: diacylglycerol acyltransferase (16:1(9Z)/20:4(5Z,8Z,11Z,14Z)/20:4(5Z,8Z,11Z,14Z))
   1,2-Diacyl-sn-glycerol(16:1(9Z)/20:4(5Z,8Z,11Z,14Z)) + Phosphatidylcholine(18:0/20:4(5Z,8Z,11Z,14Z)) <-> 1-18:0-2-lysophosphatidylcholine + Triacylglycerol (16:1(9Z)/20:4(5Z,8Z,11Z,14Z)/20:4(5Z,8Z,11Z,14Z))  (cytosol)

218. Phospholipid: diacylglycerol acyltransferase (16:1(9Z)/20:4(5Z,8Z,11Z,14Z)/16:1(9Z))
   1,2-Diacyl-sn-glycerol(16:1(9Z)/20:4(5Z,8Z,11Z,14Z)) + Phosphatidylcholine(18:0/16:1(9Z)) <-> 1-18:0-2-lysophosphatidylcholine + Triacylglycerol (16:1(9Z)/20:4(5Z,8Z,11Z,14Z)/16:1(9Z))  (cytosol)

219. Phospholipid: diacylglycerol acyltransferase (16:1(9Z)/20:4(5Z,8Z,11Z,14Z)/16:0)
   1,2-Diacyl-sn-glycerol(16:1(9Z)/20:4(5Z,8Z,11Z,14Z)) + Phosphatidylcholine(18:0/16:0) <-> 1-18:0-2-lysophosphatidylcholine + Triacylglycerol (16:1(9Z)/20:4(5Z,8Z,11Z,14Z)/16:0)  (cytosol)

220. Phospholipid: diacylglycerol acyltransferase (16:1(9Z)/20:5(5Z,8Z,11Z,14Z,17Z)/20:4(5Z,8Z,11Z,14Z))
   1,2-Diacyl-sn-glycerol(16:1(9Z)/20:5(5Z,8Z,11Z,14Z,17Z)) + Phosphatidylcholine(18:0/20:4(5Z,8Z,11Z,14Z)) <-> 1-18:0-2-lysophosphatidylcholine + Triacylglycerol (16:1(9Z)/20:5(5Z,8Z,11Z,14Z,17Z)/20:4(5Z,8Z,11Z,14Z))  (cytosol)

221. Phospholipid: diacylglycerol acyltransferase (16:1(9Z)/20:5(5Z,8Z,11Z,14Z,17Z)/22:6(4Z,7Z,10Z,13Z,16Z,19Z))
   1,2-Diacyl-sn-glycerol(16:1(9Z)/20:5(5Z,8Z,11Z,14Z,17Z)) + Phosphatidylcholine(18:0/22:6(4Z,7Z,10Z,13Z,16Z,19Z)) <-> 1-18:0-2-lysophosphatidylcholine + Triacylglycerol (16:1(9Z)/20:5(5Z,8Z,11Z,14Z,17Z)/22:6(4Z,7Z,10Z,13Z,16Z,19Z))  (cytosol)

222. Phospholipid: diacylglycerol acyltransferase (16:1(9Z)/20:5(5Z,8Z,11Z,14Z,17Z)/20:5(5Z,8Z,11Z,14Z,17Z))
   1,2-Diacyl-sn-glycerol(16:1(9Z)/20:5(5Z,8Z,11Z,14Z,17Z)) + Phosphatidylcholine(18:0/20:5(5Z,8Z,11Z,14Z,17Z)) <-> 1-18:0-2-lysophosphatidylcholine + Triacylglycerol (16:1(9Z)/20:5(5Z,8Z,11Z,14Z,17Z)/20:5(5Z,8Z,11Z,14Z,17Z))  (cytosol)

223. Phospholipid: diacylglycerol acyltransferase (16:1(9Z)/20:5(5Z,8Z,11Z,14Z,17Z)/18:3(6Z,9Z,12Z))
   1,2-Diacyl-sn-glycerol(16:1(9Z)/20:5(5Z,8Z,11Z,14Z,17Z)) + Phosphatidylcholine(18:0/18:3(6Z,9Z,12Z)) <-> 1-18:0-2-lysophosphatidylcholine + Triacylglycerol (16:1(9Z)/20:5(5Z,8Z,11Z,14Z,17Z)/18:3(6Z,9Z,12Z))  (cytosol)

224. Phospholipid: diacylglycerol acyltransferase (16:1(9Z)/20:5(5Z,8Z,11Z,14Z,17Z)/16:1(9Z))
   1,2-Diacyl-sn-glycerol(16:1(9Z)/20:5(5Z,8Z,11Z,14Z,17Z)) + Phosphatidylcholine(18:0/16:1(9Z)) <-> 1-18:0-2-lysophosphatidylcholine + Triacylglycerol (16:1(9Z)/20:5(5Z,8Z,11Z,14Z,17Z)/16:1(9Z))  (cytosol)

225. Phospholipid: diacylglycerol acyltransferase (16:1(9Z)/20:5(5Z,8Z,11Z,14Z,17Z)/18:2(9Z,12Z))
   1,2-Diacyl-sn-glycerol(16:1(9Z)/20:5(5Z,8Z,11Z,14Z,17Z)) + Phosphatidylcholine(18:0/18:2(9Z,12Z)) <-> 1-18:0-2-lysophosphatidylcholine + Triacylglycerol (16:1(9Z)/20:5(5Z,8Z,11Z,14Z,17Z)/18:2(9Z,12Z))  (cytosol)

226. Phospholipid: diacylglycerol acyltransferase (16:1(9Z)/20:5(5Z,8Z,11Z,14Z,17Z)/18:1(9Z))
   1,2-Diacyl-sn-glycerol(16:1(9Z)/20:5(5Z,8Z,11Z,14Z,17Z)) + Phosphatidylcholine(18:0/18:1(9Z)) <-> 1-18:0-2-lysophosphatidylcholine + Triacylglycerol (16:1(9Z)/20:5(5Z,8Z,11Z,14Z,17Z)/18:1(9Z))  (cytosol)

227. Phospholipid: diacylglycerol acyltransferase (16:1(9Z)/20:5(5Z,8Z,11Z,14Z,17Z)/16:0)
   1,2-Diacyl-sn-glycerol(16:1(9Z)/20:5(5Z,8Z,11Z,14Z,17Z)) + Phosphatidylcholine(18:0/16:0) <-> 1-18:0-2-lysophosphatidylcholine + Triacylglycerol (16:1(9Z)/20:5(5Z,8Z,11Z,14Z,17Z)/16:0)  (cytosol)

228. Phospholipid: diacylglycerol acyltransferase (16:1(9Z)/16:1(9Z)/18:3(6Z,9Z,12Z))
   1,2-Diacyl-sn-glycerol (dihexadec-9-enoyl, n-C16:1) + Phosphatidylcholine(18:0/18:3(6Z,9Z,12Z)) <-> 1-18:0-2-lysophosphatidylcholine + Triacylglycerol (16:1(9Z)/16:1(9Z)/18:3(6Z,9Z,12Z))  (cytosol)

229. Phospholipid: diacylglycerol acyltransferase (16:1(9Z)/16:1(9Z)/16:1(9Z))
   1,2-Diacyl-sn-glycerol (dihexadec-9-enoyl, n-C16:1) + Phosphatidylcholine(18:0/16:1(9Z)) <-> 1-18:0-2-lysophosphatidylcholine + Triacylglycerol (16:1(9Z)/16:1(9Z)/16:1(9Z))  (cytosol)

230. Phospholipid: diacylglycerol acyltransferase (16:1(9Z)/16:1(9Z)/18:2(9Z,12Z))
   1,2-Diacyl-sn-glycerol (dihexadec-9-enoyl, n-C16:1) + Phosphatidylcholine(18:0/18:2(9Z,12Z)) <-> 1-18:0-2-lysophosphatidylcholine + Triacylglycerol (16:1(9Z)/16:1(9Z)/18:2(9Z,12Z))  (cytosol)

231. Phospholipid: diacylglycerol acyltransferase (16:1(9Z)/14:0/18:3(6Z,9Z,12Z))
   1,2-Diacyl-sn-glycerol(16:1(9Z)/14:0) + Phosphatidylcholine(18:0/18:3(6Z,9Z,12Z)) <-> 1-18:0-2-lysophosphatidylcholine + Triacylglycerol (16:1(9Z)/14:0/18:3(6Z,9Z,12Z))  (cytosol)

232. Phospholipid: diacylglycerol acyltransferase (16:1(9Z)/14:0/16:1(9Z))
   1,2-Diacyl-sn-glycerol(16:1(9Z)/14:0) + Phosphatidylcholine(18:0/16:1(9Z)) <-> 1-18:0-2-lysophosphatidylcholine + Triacylglycerol (16:1(9Z)/14:0/16:1(9Z))  (cytosol)

233. Phospholipid: diacylglycerol acyltransferase (16:1(9Z)/14:0/18:2(9Z,12Z))
   1,2-Diacyl-sn-glycerol(16:1(9Z)/14:0) + Phosphatidylcholine(18:0/18:2(9Z,12Z)) <-> 1-18:0-2-lysophosphatidylcholine + Triacylglycerol (16:1(9Z)/14:0/18:2(9Z,12Z))  (cytosol)

234. Phospholipid: diacylglycerol acyltransferase (16:1(9Z)/14:0/16:0)
   1,2-Diacyl-sn-glycerol(16:1(9Z)/14:0) + Phosphatidylcholine(18:0/16:0) <-> 1-18:0-2-lysophosphatidylcholine + Triacylglycerol (16:1(9Z)/14:0/16:0)  (cytosol)

235. Phospholipid: diacylglycerol acyltransferase (16:1(9Z)/16:0/20:5(5Z,8Z,11Z,14Z,17Z))
   1,2-Diacyl-sn-glycerol(16:1(9Z)/16:0) + Phosphatidylcholine(18:0/20:5(5Z,8Z,11Z,14Z,17Z)) <-> 1-18:0-2-lysophosphatidylcholine + Triacylglycerol (16:1(9Z)/16:0/20:5(5Z,8Z,11Z,14Z,17Z))  (cytosol)

236. Phospholipid: diacylglycerol acyltransferase (16:1(9Z)/16:0/18:2(9Z,12Z))
   1,2-Diacyl-sn-glycerol(16:1(9Z)/16:0) + Phosphatidylcholine(18:0/18:2(9Z,12Z)) <-> 1-18:0-2-lysophosphatidylcholine + Triacylglycerol (16:1(9Z)/16:0/18:2(9Z,12Z))  (cytosol)

237. Phospholipid: diacylglycerol acyltransferase (16:1(9Z)/16:0/16:0)
   1,2-Diacyl-sn-glycerol(16:1(9Z)/16:0) + Phosphatidylcholine(18:0/16:0) <-> 1-18:0-2-lysophosphatidylcholine + Triacylglycerol (16:1(9Z)/16:0/16:0)  (cytosol)

238. Phospholipid: diacylglycerol acyltransferase (18:2(9Z,12Z)/20:5(5Z,8Z,11Z,14Z,17Z)/20:4(5Z,8Z,11Z,14Z))
   1,2-Diacyl-sn-glycerol(18:2(9Z,12Z)/20:5(5Z,8Z,11Z,14Z,17Z)) + Phosphatidylcholine(18:0/20:4(5Z,8Z,11Z,14Z)) <-> 1-18:0-2-lysophosphatidylcholine + Triacylglycerol (18:2(9Z,12Z)/20:5(5Z,8Z,11Z,14Z,17Z)/20:4(5Z,8Z,11Z,14Z))  (cytosol)

Subsystem: Triacylglycerol biosynthesis